One subsystem of AL1 (cdanielmachado/yeast_36_strains), a genome-scale metabolic model of Saccharomyces cerevisiae S288C: 4 reactions and 2 genes.
The model file names no subsystems; reactions are grouped by the subsystem or pathway that their identifiers have in BiGG, VMH, KEGG or MetaCyc, so a group may be only a fragment of its pathway.

1. Nicotinamide nucleotide adenylyltransferase  mitochondrial, EC 2.7.7.1, 2.7.7.18
   ATP + H+ + NMN -> NAD+ + Diphosphate  (mitochondria)
   Genes: NMA1

2. Nicotinate nucleotide adenylyltransferase  mitochondrial, EC 2.7.7.1, 2.7.7.18
   ATP + H+ + Nicotinate D-ribonucleotide -> Deamino-NAD+ + Diphosphate  (mitochondria)
   Genes: NMA1

3. Purine nucleoside phosphorylase, EC 2.4.2, 2.4.2.1
   Phosphate + N Ribosylnicotinamide <-> H+ + Nicotinamide + Alpha-D-Ribose 1-phosphate  (cytosol)

4. Nicotinamide N methyltransferase, EC 2.1.1.1
   S-Adenosyl-L-methionine + Nicotinamide -> 1 Methylnicotinamide + S-Adenosyl-L-homocysteine  (cytosol)
   Genes: NNT1

Subsystem: NAD Metabolism